A KEGG organism pathway
Organism: Podarcis muralis (common wall lizard) (Eukaryotes > Animals > Reptiles > Squamata)
Derived from the reference map by orthology, which does not show that the pathway is active here.

Reaction sequence 1:
1) Glycerone phosphate <=> D-Glyceraldehyde 3-phosphate. D-Glyceraldehyde 3-phosphate <=> Glycerone phosphate (R01015, EC 5.3.1.1). Catalysed by triosephosphate isomerase (TIM): TPI1 (114587774).
2) D-Glyceraldehyde 3-phosphate <=> 3-Phospho-D-glyceroyl phosphate. D-Glyceraldehyde 3-phosphate + Orthophosphate + NAD+ <=> 3-Phospho-D-glyceroyl phosphate + NADH + H+ (R01061, EC 1.2.1.12). Catalysed by glyceraldehyde 3-phosphate dehydrogenase (phosphorylating): GAPDH (114587728).
3) 3-Phospho-D-glyceroyl phosphate <=> 3-Phospho-D-glycerate. ATP + 3-Phospho-D-glycerate <=> ADP + 3-Phospho-D-glyceroyl phosphate (R01512, EC 2.7.2.3). Catalysed by phosphoglycerate kinase: PGK1 (114588979).
4) 3-Phospho-D-glycerate <=> 2-Phospho-D-glycerate. 2-Phospho-D-glycerate <=> 3-Phospho-D-glycerate (R01518, EC 5.4.2.11). Catalysed by 2,3-bisphosphoglycerate-dependent phosphoglycerate mutase: PGAM2 (114585738), PGAM1 (114597581).
5) 2-Phospho-D-glycerate <=> Phosphoenolpyruvate. 2-Phospho-D-glycerate <=> Phosphoenolpyruvate + H2O (R00658, EC 4.2.1.11). Catalysed by enolase 1/2/3: ENO3 (114582433), ENO2 (114587666), ENO1 (114602488); enolase 4: ENO4 (114597451).
6) Phosphoenolpyruvate => Pyruvate. ATP + Pyruvate <=> ADP + Phosphoenolpyruvate (R00200, EC 2.7.1.40). Catalysed by pyruvate kinase: PKM (114584947); pyruvate kinase isozymes R/L: PKLR (114586554).

Reaction sequence 2:
1) Ammonia => Carbamoyl phosphate. 2 ATP + Ammonia + CO2 + H2O <=> 2 ADP + Orthophosphate + Carbamoyl phosphate (R00149, EC 6.3.4.16). Catalysed by carbamoyl-phosphate synthase (ammonia): CPS1 (114583459).
2) Carbamoyl phosphate + L-Ornithine => L-Citrulline. Carbamoyl phosphate + L-Ornithine <=> Orthophosphate + L-Citrulline (R01398, EC 2.1.3.3). Catalysed by ornithine carbamoyltransferase: OTC (114596176).
3) L-Citrulline + L-Aspartate => N-(L-Arginino)succinate. ATP + L-Citrulline + L-Aspartate <=> AMP + Diphosphate + N-(L-Arginino)succinate (R01954, EC 6.3.4.5). Catalysed by argininosuccinate synthase: ASS1 (114589194).
4) N-(L-Arginino)succinate => L-Arginine + Fumarate. N-(L-Arginino)succinate <=> Fumarate + L-Arginine (R01086, EC 4.3.2.1). Catalysed by argininosuccinate lyase: ASL (114585503).
5) L-Arginine => L-Ornithine + Urea. L-Arginine + H2O <=> L-Ornithine + Urea (R00551, EC 3.5.3.1). Catalysed by arginase: ARG2 (114595315).

Reaction sequence 3:
1) D-Fructose 6-phosphate + D-Glyceraldehyde 3-phosphate <=> D-Erythrose 4-phosphate + D-Xylulose 5-phosphate (R01067, EC 2.2.1.1). Catalysed by transketolase: TKT (114591682), 114600182.
2) D-Erythrose 4-phosphate + D-Fructose 6-phosphate <=> Sedoheptulose 7-phosphate + D-Glyceraldehyde 3-phosphate. Sedoheptulose 7-phosphate + D-Glyceraldehyde 3-phosphate <=> D-Erythrose 4-phosphate + D-Fructose 6-phosphate (R08575, EC 2.2.1.2). Catalysed by transaldolase: TALDO1 (114599580).
3) Sedoheptulose 7-phosphate + D-Glyceraldehyde 3-phosphate <=> D-Ribose 5-phosphate + D-Xylulose 5-phosphate (R01641, EC 2.2.1.1). Catalysed by transketolase: TKT, 114600182.
4) D-Xylulose 5-phosphate <=> D-Ribulose 5-phosphate. D-Ribulose 5-phosphate <=> D-Xylulose 5-phosphate (R01529, EC 5.1.3.1). Catalysed by ribulose-phosphate 3-epimerase: RPE (114583604).
5) D-Ribulose 5-phosphate <=> D-Ribose 5-phosphate. D-Ribose 5-phosphate <=> D-Ribulose 5-phosphate (R01056, EC 5.3.1.6). Catalysed by ribose 5-phosphate isomerase A: RPIA (114581895).

Reaction sequence 4:
1) Oxaloacetate + Acetyl-CoA => Citrate. Citrate + CoA <=> Acetyl-CoA + H2O + Oxaloacetate (R00351, EC 2.3.3.1). Catalysed by citrate synthase: CS (114586492).
2) Citrate => Isocitrate. Citrate <=> cis-Aconitate + H2O (R01325, EC 4.2.1.3). Catalysed by aconitate hydratase: ACO1 (114587536), ACO2 (114605482). Then: Isocitrate <=> cis-Aconitate + H2O (R01900, EC 4.2.1.3). Catalysed by aconitate hydratase: ACO1, ACO2. Alternatively: Citrate <=> Isocitrate (R01324, EC 4.2.1.3). Catalysed by aconitate hydratase: ACO1, ACO2.
3) Isocitrate => 2-Oxoglutarate. Isocitrate + NADP+ <=> Oxalosuccinate + NADPH + H+ (R01899, EC 1.1.1.42). Catalysed by isocitrate dehydrogenase: IDH1 (114581923), IDH2 (114584386). Then: Oxalosuccinate <=> 2-Oxoglutarate + CO2 (R00268, EC 1.1.1.42). Catalysed by isocitrate dehydrogenase: IDH1, IDH2. Alternatively: Isocitrate + NADP+ <=> 2-Oxoglutarate + CO2 + NADPH + H+ (R00267, EC 1.1.1.42). Catalysed by isocitrate dehydrogenase: IDH1, IDH2. Alternatively: Isocitrate + NAD+ <=> 2-Oxoglutarate + CO2 + NADH + H+ (R00709, EC 1.1.1.41). Catalysed by isocitrate dehydrogenase (NAD+): IDH3A (114584044), IDH3G (114587465), IDH3B (114604463).

Reaction sequence 5:
1) 3-Phospho-D-glycerate <=> 3-Phosphonooxypyruvate. 3-Phospho-D-glycerate + NAD+ <=> 3-Phosphonooxypyruvate + NADH + H+ (R01513, EC 1.1.1.95). Catalysed by D-3-phosphoglycerate dehydrogenase / 2-oxoglutarate reductase: PHGDH (114598480).
2) 3-Phosphonooxypyruvate <=> O-Phospho-L-serine. O-Phospho-L-serine + 2-Oxoglutarate <=> 3-Phosphonooxypyruvate + L-Glutamate (R04173, EC 2.6.1.52). Catalysed by phosphoserine aminotransferase: PSAT1 (114606402).
3) O-Phospho-L-serine => L-Serine. O-Phospho-L-serine + H2O <=> L-Serine + Orthophosphate (R00582, EC 3.1.3.3). Catalysed by phosphoserine phosphatase: PSPH (114585915).

Reaction sequence 6:
1) L-Glutamate => L-Glutamyl 5-phosphate. ATP + L-Glutamate <=> ADP + L-Glutamyl 5-phosphate (R00239, EC 2.7.2.11). Catalysed by delta-1-pyrroline-5-carboxylate synthetase: ALDH18A1 (114597621).
2) L-Glutamyl 5-phosphate => L-Glutamate 5-semialdehyde. L-Glutamate 5-semialdehyde + Orthophosphate + NADP+ <=> L-Glutamyl 5-phosphate + NADPH + H+ (R03313, EC 1.2.1.41). Catalysed by delta-1-pyrroline-5-carboxylate synthetase: ALDH18A1.
3) L-Glutamate 5-semialdehyde => (S)-1-Pyrroline-5-carboxylate. L-Glutamate 5-semialdehyde <=> (S)-1-Pyrroline-5-carboxylate + H2O (R03314). Non-enzymatic.
4) (S)-1-Pyrroline-5-carboxylate => L-Proline. L-Proline + NADP+ <=> (S)-1-Pyrroline-5-carboxylate + NADPH + H+ (R01251, EC 1.5.1.2). Catalysed by pyrroline-5-carboxylate reductase: PYCR1 (114589577), PYCR3 (114600194).

Reaction sequence 7:
1) L-Serine + L-Homocysteine => L-Cystathionine. L-Serine + L-Homocysteine <=> L-Cystathionine + H2O (R01290, EC 4.2.1.22). Catalysed by cystathionine beta-synthase: 114596125, CBS (114596126).
2) L-Cystathionine => L-Cysteine. L-Cystathionine + H2O <=> L-Cysteine + Ammonia + 2-Oxobutanoate (R01001, EC 4.4.1.1). Catalysed by cystathionine gamma-lyase: CTH (114598858).

Further reactions:
3-Methyl-2-oxobutanoic acid <=> L-Valine. L-Valine + 2-Oxoglutarate <=> 3-Methyl-2-oxobutanoic acid + L-Glutamate (R01214, EC 2.6.1.42). Catalysed by branched-chain amino acid aminotransferase: BCAT2 (114581496), BCAT1 (114604996).
(S)-3-Methyl-2-oxopentanoic acid <=> L-Isoleucine. L-Isoleucine + 2-Oxoglutarate <=> (S)-3-Methyl-2-oxopentanoic acid + L-Glutamate (R02199, EC 2.6.1.42). Catalysed by branched-chain amino acid aminotransferase: BCAT2, BCAT1.
L-Homocysteine => L-Methionine. 5-Methyltetrahydrofolate + L-Homocysteine <=> Tetrahydrofolate + L-Methionine (R00946, EC 2.1.1.13). Catalysed by 5-methyltetrahydrofolate--homocysteine methyltransferase: MTR (114594426).
L-Threonine => 2-Oxobutanoate. L-Threonine <=> 2-Oxobutanoate + Ammonia (R00996, EC 4.3.1.19). Catalysed by threonine dehydratase: 114597077; L-serine/L-threonine ammonia-lyase: 114587153, 114587154.
L-Methionine => S-Adenosyl-L-methionine. Orthophosphate + Diphosphate + S-Adenosyl-L-methionine <=> ATP + L-Methionine + H2O (R00177, EC 2.5.1.6). Catalysed by S-adenosylmethionine synthetase: 114587961, MAT2B (114590855), MAT1A (114597104), 114602848.
N-Acetylornithine => L-Ornithine. N-Acetylornithine + H2O <=> Acetate + L-Ornithine (R00669, EC 3.5.1.14). Catalysed by aminoacylase: ACY1 (114591568).
D-Fructose 6-phosphate <=> D-Fructose 1,6-bisphosphate. ATP + D-Fructose 6-phosphate <=> ADP + D-Fructose 1,6-bisphosphate (R00756, EC 2.7.1.11). Catalysed by 6-phosphofructokinase 1: PFKM (114586390), PFKL (114597703), PFKP (114607225).
D-Fructose 1,6-bisphosphate <=> D-Glyceraldehyde 3-phosphate. D-Fructose 1,6-bisphosphate <=> Glycerone phosphate + D-Glyceraldehyde 3-phosphate (R01068, EC 4.1.2.13). Catalysed by fructose-bisphosphate aldolase, class I: ALDOA (114581852), ALDOC (114585662), ALDOB (114587776).
Phenylpyruvate => L-Phenylalanine. L-Phenylalanine + 2-Oxoglutarate <=> Phenylpyruvate + L-Glutamate (R00694, EC 2.6.1.1). Catalysed by aspartate aminotransferase, cytoplasmic: 114585883, GOT1L1 (114585884), GOT1 (114597608); aspartate aminotransferase, mitochondrial: GOT2 (114601856).
3-(4-Hydroxyphenyl)pyruvate => L-Tyrosine. L-Tyrosine + 2-Oxoglutarate <=> 3-(4-Hydroxyphenyl)pyruvate + L-Glutamate (R00734, EC 2.6.1.1). Catalysed by aspartate aminotransferase, cytoplasmic: 114585883, GOT1L1, GOT1; aspartate aminotransferase, mitochondrial: GOT2.
D-Ribose 5-phosphate => 5-Phospho-alpha-D-ribose 1-diphosphate. ATP + D-Ribose 5-phosphate <=> AMP + 5-Phospho-alpha-D-ribose 1-diphosphate (R01049, EC 2.7.6.1). Catalysed by ribose-phosphate pyrophosphokinase: 114589258, PRPS2 (114596291).
Pyruvate => Oxaloacetate. ATP + Pyruvate + HCO3- <=> ADP + Orthophosphate + Oxaloacetate (R00344, EC 6.4.1.1). Catalysed by pyruvate carboxylase: PC (114586759).
L-Aspartate <=> Oxaloacetate. L-Aspartate + 2-Oxoglutarate <=> Oxaloacetate + L-Glutamate (R00355, EC 2.6.1.1). Catalysed by aspartate aminotransferase, cytoplasmic: 114585883, GOT1L1, GOT1; aspartate aminotransferase, mitochondrial: GOT2.
L-Aspartate => L-Asparagine. ATP + L-Aspartate + L-Glutamine + H2O <=> AMP + Diphosphate + L-Asparagine + L-Glutamate (R00578, EC 6.3.5.4). Catalysed by asparagine synthase (glutamine-hydrolysing): ASNS (114607561).
L-Glutamate => L-Glutamine. ATP + L-Glutamate + Ammonia <=> ADP + Orthophosphate + L-Glutamine (R00253, EC 6.3.1.2). Catalysed by glutamine synthetase: 114589060, GLUL (114598515).
L-Threonine <=> Glycine. L-Threonine <=> Glycine + Acetaldehyde (R00751, EC 4.1.2.48). Catalysed by threonine aldolase: 114589265.
Glycine <=> L-Serine. 5,10-Methylenetetrahydrofolate + Glycine + H2O <=> Tetrahydrofolate + L-Serine (R00945, EC 2.1.2.1). Catalysed by glycine hydroxymethyltransferase: SHMT1 (114584610), SHMT2 (114592925).
L-Serine => Pyruvate. L-Serine <=> Pyruvate + Ammonia (R00220, EC 4.3.1.17, 4.3.1.19). Catalysed by threonine dehydratase: 114597077; L-serine/L-threonine ammonia-lyase: 114587153, 114587154.
2-Oxoglutarate <=> L-Glutamate. L-Alanine + 2-Oxoglutarate <=> Pyruvate + L-Glutamate (R00258, EC 2.6.1.2). Catalysed by alanine transaminase: GPT (114600149), GPT2 (114602250).
(S)-1-Pyrroline-5-carboxylate => L-Proline. L-Proline + NAD+ <=> (S)-1-Pyrroline-5-carboxylate + NADH + H+ (R01248, EC 1.5.1.2). Catalysed by pyrroline-5-carboxylate reductase: PYCR1, PYCR3.
L-Phenylalanine => L-Tyrosine. Tetrahydrobiopterin + L-Phenylalanine + Oxygen <=> Dihydrobiopterin + L-Tyrosine + H2O (R01795, EC 1.14.16.1). Catalysed by phenylalanine-4-hydroxylase: PAH (114605082).
L-Leucine <=> 4-Methyl-2-oxopentanoate. L-Leucine + 2-Oxoglutarate <=> 4-Methyl-2-oxopentanoate + L-Glutamate (R01090, EC 2.6.1.42). Catalysed by branched-chain amino acid aminotransferase: BCAT2, BCAT1.

The pathway described above: Biosynthesis of amino acids - Podarcis muralis (common wall lizard)
KEGG pathway pmua01230
Class: Pathway map

This map presents a modular architecture of the biosynthesis pathways of twenty amino acids, which may be viewed as consisting of the core part and its extensions. The core part is the KEGG module for conversion of three-carbon compounds from glyceraldehyde-3P to pyruvate, together with the pathways around serine and glycine. This KEGG module is the most conserved one in the KEGG MODULE database and is found in almost all the completely sequenced genomes. The extensions are the pathways containing the reaction modules RM001, RM033, RM032, and RM002 for biosynthesis of branched-chain amino acids (left) and basic amino acids (bottom), and the pathways for biosynthesis of histidine and aromatic amino acids (top right). It is interesting to note that the so-called essential amino acids that cannot be synthesized in human and other organisms generally appear in these extensions. Furthermore, the bottom extension of basic amino acids appears to be most divergent containing multiple pathways for lysine biosynthesis and multiple gene sets for arginine biosynthesis.

Modules complete in this genome:
Serine biosynthesis, glycerate-3P => serine (M00020)
Urea cycle (M00029)
Cysteine biosynthesis, homocysteine + serine => cysteine (M00338)
Citrate cycle, first carbon oxidation, oxaloacetate => 2-oxoglutarate (M00010)
Glycolysis, core module involving three-carbon compounds (M00002)
PRPP biosynthesis, ribose-5P => PRPP (M00005)
Pentose phosphate pathway, non-oxidative phase, fructose-6P => ribose-5P (M00007)
Proline biosynthesis, glutamate => proline (M00015)
Arginine biosynthesis, ornithine => arginine (M00844)
